Valine, leucine and isoleucine biosynthesis in Methylococcus capsulatus str. Bath
Subsystem of KBase model GCF_000008325.1, a genome-scale metabolic model of Methylococcus capsulatus str. Bath. It holds 9 reactions and 7 genes.
The model file names no subsystems; reactions are grouped by the subsystem or pathway that their identifiers have in BiGG, VMH, KEGG or MetaCyc, so a group may be only a fragment of its pathway.

1. (S)-2-Aceto-2-hydroxybutanoate:NADP+ oxidoreductase (isomerizing), EC 1.1.1.86, 5.4.99.3
   2-Aceto-2-hydroxybutanoate <-> (R)-3-Hydroxy-3-methyl-2-oxopentanoate  (cytosol)
   Genes: ilvC [MCA_RS11125]

2. (R)-2,3-Dihydroxy-3-methylpentanoate:NADP+ oxidoreductase (isomerizing), EC 1.1.1.86
   NADP + 2,3-Dihydroxy-3-methylvalerate <-> NADPH + H+ + (R)-3-Hydroxy-3-methyl-2-oxopentanoate  (cytosol)
   Genes: ilvC [MCA_RS11125]

3. L-Valine:pyruvate aminotransferase, EC 2.6.1.66
   Pyruvate + L-Valine <-> L-Alanine + 3-Methyl-2-oxobutanoate  (cytosol)
   Genes: MCA_RS10050

4. acetyl-CoA:3-methyl-2-oxobutanoate C-acetyltransferase (thioester-hydrolysing, carboxymethyl-forming), EC 2.3.3.13, 4.1.3.12
   H2O + Acetyl-CoA + 3-Methyl-2-oxobutanoate -> CoA + H+ + 2-Isopropylmalate  (cytosol)
   Genes: MCA_RS11135

5. 2-Isopropylmalate hydro-lyase, EC 4.2.1.33
   2-Isopropylmalate <-> H2O + 2-Isopropylmaleate  (cytosol)
   Genes: leuD [MCA_RS10105] or leuC [MCA_RS10110] or (leuD [MCA_RS10105] and leuC [MCA_RS10110])

6. 3-Isopropylmalate hydro-lyase, EC 4.2.1.33
   3-Isopropylmalate <-> H2O + 2-Isopropylmaleate  (cytosol)
   Genes: leuD [MCA_RS10105] or leuC [MCA_RS10110] or (leuD [MCA_RS10105] and leuC [MCA_RS10110])

7. 3-Isopropylmalate:NAD+ oxidoreductase, EC 1.1.1.85
   NAD + 3-Isopropylmalate <-> NADH + H+ + 2-isopropyl-3-oxosuccinate  (cytosol)
   Genes: leuB [MCA_RS10100]

8. (R)-2,3-Dihydroxy-3-methylpentanoate hydro-lyase, EC 4.2.1.9
   2,3-Dihydroxy-3-methylvalerate -> H2O + 3MOP  (cytosol)
   Genes: ilvD [MCA_RS10195]

9. (R)-2,3-Dihydroxy-3-methylbutanoate:NADP+ oxidoreductase (isomerizing), EC 1.1.1.86
   NADP + 2,3-Dihydroxy-isovalerate <-> NADPH + H+ + 2-Oxo-3-hydroxyisovalerate  (cytosol)
   Genes: ilvC [MCA_RS11125]

Genes: MCA_RS11135, ilvC, MCA_RS10050, leuD, leuC, leuB, ilvD